Transport, extracellular in an organism or community that the file does not name
Subsystem of mitocore_v1.01 (Rmayana/frontier-research-harness), a genome-scale metabolic model of an organism or community that the file does not name. It holds 42 reactions.
The model file names no subsystems; reactions are grouped by the subsystem or pathway that their identifiers have in BiGG, VMH, KEGG or MetaCyc, so a group may be only a fragment of its pathway.

reaction | equation | compartment | EC | gene rule | PMID
R_O2t: Oxygen | Oxygen [extracellular space] => Oxygen [cytosol] | several | - | - | -
R_CO2t: Carbon dioxide | CO2 [extracellular space] <=> CO2 [cytosol] | several | - | - | -
R_HDCAtr: Hexadecanoic acid | Hexadecanoic acid [extracellular space] <=> Hexadecanoic acid [cytosol] | several | - | - | -
R_L_LACt2r: (S)-Lactate | H [extracellular space] + (S)-Lactate [extracellular space] <=> H [cytosol] + (S)-Lactate [cytosol] | several | - | - | -
R_BHBt: (R)-3-Hydroxybutanoate | H [extracellular space] + (R)-3-Hydroxybutanoate [extracellular space] => H [cytosol] + (R)-3-Hydroxybutanoate [cytosol] | several | - | - | -
R_ACACt2: Acetoacetate | H [extracellular space] + Acetoacetate [extracellular space] => H [cytosol] + Acetoacetate [cytosol] | several | - | - | -
R_ETOHt: Ethanol | Ethanol [extracellular space] => Ethanol [cytosol] | several | - | - | - Closed in the default model.
R_BUTt2r: Butanoic acid | H [extracellular space] + Butanoic acid [extracellular space] <=> H [cytosol] + Butanoic acid [cytosol] | several | - | - | -
R_GLYCt: Glycerol | Glycerol [cytosol] <=> Glycerol [extracellular space] | several | - | - | -
R_r0942: Creatine | Creatine [cytosol] => Creatine [extracellular space] | several | - | - | - Closed in the default model.
R_HIStiDF: L-Histidine | L-Histidine [extracellular space] => L-Histidine [cytosol] | several | - | - | -
R_ILEtec: L-Isoleucine | L-Isoleucine [extracellular space] => L-Isoleucine [cytosol] | several | - | - | -
R_LEUtec: L-Leucine | L-Leucine [extracellular space] => L-Leucine [cytosol] | several | - | - | -
R_METtec: L-Methionine | L-Methionine [extracellular space] => L-Methionine [cytosol] | several | - | - | -
R_PHEtec: L-Phenylalanine | L-Phenylalanine [extracellular space] => L-Phenylalanine [cytosol] | several | - | - | -
R_r2534: L-Threonine | L-Threonine [extracellular space] => L-Threonine [cytosol] | several | - | - | -
R_TRPt: L-Tryptophan | L-Tryptophan [extracellular space] => L-Tryptophan [cytosol] | several | - | - | -
R_VALtec: L-Valine | L-Valine [extracellular space] => L-Valine [cytosol] | several | - | - | -
R_ASPte: L-Aspartate | L-Aspartate [cytosol] <=> L-Aspartate [extracellular space] | several | - | - | -
R_CYStec: L-Cysteine | L-Cysteine [extracellular space] <=> L-Cysteine [cytosol] | several | - | - | -
R_GLYt2r: Glycine | H [extracellular space] + Glycine [extracellular space] <=> H [cytosol] + Glycine [cytosol] | several | - | - | -
R_PROt2r: L-Proline | H [extracellular space] + L-Proline [extracellular space] <=> H [cytosol] + L-Proline [cytosol] | several | - | - | -
R_r2526: L-Serine | L-Serine [extracellular space] <=> L-Serine [cytosol] | several | - | - | -
R_TYRt: L-Tyrosine | L-Tyrosine [extracellular space] <=> L-Tyrosine [cytosol] | several | - | - | -
R_r2532: L-Asparagine | L-Asparagine [extracellular space] <=> L-Asparagine [cytosol] | several | - | - | -
R_ALAt2r: L-Alanine | H [extracellular space] + L-Alanine [extracellular space] <=> H [cytosol] + L-Alanine [cytosol] | several | - | - | -
R_r0817: Citrulline | L-Citrulline [cytosol] => L-Citrulline [extracellular space] | several | - | - | -
R_NH4t3r: NH4 | Ammonia [cytosol] + H [extracellular space] <=> Ammonia [extracellular space] + H [cytosol] | several | - | - | -
R_ACt2r: acetate | H [extracellular space] + Acetate [extracellular space] <=> H [cytosol] + Acetate [cytosol] | several | - | - | -
R_2HBt2: 2-hydroxybutyrate | H [cytosol] + 2-Hydroxybutanoic acid [cytosol] => H [extracellular space] + 2-Hydroxybutanoic acid [extracellular space] | several | - | - | -
R_CHOLtu: choline | Choline [cytosol] => Choline [extracellular space] | several | - | - | -
R_r1088: Citrate | H [cytosol] + Citrate [cytosol] => H [extracellular space] + Citrate [extracellular space] | several | - | - | -
R_UREAt: Urea | Urea [cytosol] => Urea [extracellular space] | several | - | - | -
R_r1512: Bilirubin | Bilirubin [cytosol] => Bilirubin [extracellular space] | several | - | - | -
R_r0899: Beta-alanine | beta-Alanine [cytosol] => beta-Alanine [extracellular space] | several | - | - | - Closed in the default model.
R_FE2t: Fe2+ | Fe2 [extracellular space] <=> Fe2 [cytosol] | several | - | - | -
R_H2Ot: H2O | H2O [extracellular space] <=> H2O [cytosol] | several | - | - | -
R_r0940: Hydrogen sulfide | Hydrogen sulfide [cytosol] <=> Hydrogen sulfide [extracellular space] | several | - | - | -
R_CYANt: Hydrogen cyanide | Cyanide ion [extracellular space] <=> Cyanide ion [cytosol] | several | - | - | -
R_TCYNTt: Thiocyanate | Thiocyanate [cytosol] <=> Thiocyanate [extracellular space] | several | - | - | -
R_COt: Carbon monoxide | CO [cytosol] <=> CO [extracellular space] | several | - | - | -
R_NOt: Nitric oxide | Nitric oxide [extracellular space] <=> Nitric oxide [cytosol] | several | - | - | -